E. coli pgi16h (JBEI/jqmm): Citric Acid Cycle
Organism: Escherichia coli str. K-12 substr. MG1655
13 reactions and 25 genes.

- Citrate ⇌ Isocitrate in the cytosol. Aconitate hydratase (EC 4.2.1.3), encoded by acnA or acnB.
- Isocitrate + Nicotinamide adenine dinucleotide phosphate ⇌ 2 Oxoglutarate + CO2 + Nicotinamide adenine dinucleotide phosphate reduced in the cytosol. Isocitrate dehydrogenase (NADP) (EC 1.1.1.42), encoded by icd.
- 2 Oxoglutarate + Coenzyme A + Nicotinamide adenine dinucleotide → CO2 + Nicotinamide adenine dinucleotide reduced + Succinyl CoA in the cytosol. 2-Oxogluterate dehydrogenase (EC 1.2.1.52, 1.2.4.2, 1.8.1.4), encoded by lpd and sucA and sucB.
- ATP + Coenzyme A + Succinate ⇌ ADP + Phosphate + Succinyl CoA in the cytosol. Succinyl-CoA synthetase (ADP-forming) (EC 6.2.1.5), encoded by sucC and sucD.
- Citrate → Acetate + Oxaloacetate in the cytosol. Citrate lyase (EC 4.1.3.6), encoded by citF and citE and citD.
- Acetyl CoA + H2O + Oxaloacetate → Citrate + Coenzyme A + H in the cytosol. Citrate synthase (EC 2.3.3.1, 2.3.3.16, 2.3.3.3), encoded by gltA.
- L Malate + Nicotinamide adenine dinucleotide ⇌ H + Nicotinamide adenine dinucleotide reduced + Oxaloacetate in the cytosol. Malate dehydrogenase (EC 1.1.1.299, 1.1.1.37), encoded by mdh.
- Fumarate + Menaquinol 8 → Menaquinone 8 + Succinate in the cytosol. Fumarate reductase, encoded by frdD and frdC and frdB and frdA.
- L Malate + Menaquinone 8 → Menaquinol 8 + Oxaloacetate in the cytosol. Malate dehydrogenase (menaquinone 8 as acceptor), encoded by mqo.
- Flavin adenine dinucleotide oxidized + Succinate → Flavin adenine dinucleotide reduced + Fumarate in the cytosol. SUCD1i, encoded by sdhC and sdhD and sdhA and sdhB.
- 2 Demethylmenaquinol 8 + Fumarate → 2 Demethylmenaquinone 8 + Succinate in the cytosol. Fumarate reductase (EC 1.3.99.1), encoded by frdD and frdC and frdB and frdA.
- Fumarate + H2O ⇌ L Malate in the cytosol. Fumarase (EC 4.2.1.2), encoded by fumA or fumB or fumC.
- L Malate + Ubiquinone 8 → Oxaloacetate + Ubiquinol 8 in the cytosol. Malate dehydrogenase (ubiquinone 8 as acceptor), encoded by mqo.